Listeria innocua Clip11262 SEED model (ModelSEED/ProjectNotebooks): Threonine and Homoserine Biosynthesis
Organism: Listeria innocua Clip11262
4 reactions and 6 genes.

- ATP + L-Aspartate + H+ ⇌ ADP + 4-Phospho-L-aspartate in the cytosol. ATP:L-aspartate 4-phosphotransferase (EC 2.7.2.4), encoded by (peg.1188) or (peg.1464) or (peg.2456).
- NADPH + 4-Phospho-L-aspartate → NADP + Phosphate + L-Aspartate4-semialdehyde in the cytosol. L-Aspartate-4-semialdehyde:NADP+ oxidoreductase (phosphorylating) (EC 1.2.1.11), encoded by peg.1465.
- NAD + L-Homoserine ⇌ NADH + H+ + L-Aspartate4-semialdehyde in the cytosol. L-Homoserine:NAD+ oxidoreductase (EC 1.1.1.3), encoded by peg.2673.
- H2O + O-Phospho-L-homoserine → Phosphate + H+ + L-Threonine in the cytosol. O-Phospho-L-homoserine phospho-lyase (adding water) (EC 4.2.3.1), encoded by peg.2672.